Pantothenate and CoA biosynthesis in Bifidobacteriaceae bacterium VN002
Subsystem of 2026097.4 (emmamglass/Gardnerella_Pangenome), a genome-scale metabolic model of Bifidobacteriaceae bacterium VN002. It holds 8 reactions and 6 genes.
The model file names no subsystems; reactions are grouped by the subsystem or pathway that their identifiers have in BiGG, VMH, KEGG or MetaCyc, so a group may be only a fragment of its pathway.
The model names genes by KEGG entries, such as gvg:HMPREF0421_21225. These are probably homologs, not this organism's own genes.

- CoA + apo-ACP <=> Adenosine 3-5-bisphosphate + ACP in the cytosol. CoA:apo-[acyl-carrier-protein] pantetheinephosphotransferase (EC 2.7.8.-, 2.7.8.7), encoded by gvg:HMPREF0421_21225.
- Pantetheine + ATP <=> Phosphopantetheine + ADP + H+ in the cytosol. ATP:pantothenate 4'-phosphotransferase (EC 2.7.1.33, 2.7.1.34), encoded by gvh:HMPREF9231_0649.
- ATP + Phosphopantetheine => Dephospho-CoA + PPi in the cytosol. Pantetheine-Phosphate Adenylyltransferase (EC 2.7.7.3), encoded by gvh:HMPREF9231_0402.
- ATP + Dephospho-CoA => ADP + CoA + H+ in the cytosol. Dephospho-Coa Kinase (EC 2.7.1.24), encoded by gvh:HMPREF9231_0594.
- PAN + ATP <=> 4-phosphopantothenate + ADP + H+ in the cytosol. ATP:pantothenate 4'-phosphotransferase (EC 2.7.1.33), encoded by gvh:HMPREF9231_0649.
- N-Pantothenoylcysteine + ATP <=> (R)-4'-Phosphopantothenoyl-L-cysteine + ADP + H+ in the cytosol. ATP:pantothenate 4'-phosphotransferase (EC 2.7.1.33), encoded by gvh:HMPREF9231_0649.
- Pantoate + NADP <=> 2-Dehydropantoate + NADPH + H+ in the cytosol. (R)-Pantoate:NADP+ 2-oxidoreductase (EC 1.1.1.169), encoded by gvg:HMPREF0421_20203.
- 2 Pyruvate + H+ => ALCTT + CO2 in the cytosol. Acetolactate Synthase (EC 2.2.1.6), encoded by gvg:HMPREF0421_20896.